Phenylalanine metabolism in Mycobacterium canettii CIPT 140060008
Subsystem of Path2Models BMID000000142460, a genome-scale metabolic model of Mycobacterium canettii CIPT 140060008. It holds 12 reactions and 38 genes.
The model assigns no subsystems; reactions are grouped by the KEGG pathway of their KEGG reaction, so a group may be only a fragment of its pathway. Arrows are two-way because the pipeline did not curate directions.

1. R02601 (MNXR3976_i), EC 4.2.1.-, 4.2.1.80
   H2O + 2-Hydroxy-2,4-pentadienoate ⇌ 4-hydroxy-2-oxopentanoate  (intracellular)
   Genes: BN44_110028

2. 4-hydroxy-2-oxopentanoate pyruvate-lyase (acetaldehyde-forming) (MNXR2997_i), EC 4.1.3.39
   pyruvate + acetaldehyde ⇌ 4-hydroxy-2-oxopentanoate  (intracellular)
   Genes: BN44_110026 or BN44_80145

3. Phenethylamine:oxygen oxidoreductase (deaminating) (MNXR4149_i), EC 1.4.3.21, 1.4.3.22, 1.4.3.4, 1.4.3.6
   H2O + dioxygen + phenylethylamine ⇌ NH4(+) + hydrogen peroxide + phenylacetaldehyde  (intracellular)
   Genes: BN44_60679

4. 2-phenylacetamide amidohydrolase (MNXR706_i), EC 3.5.1.4
   H(+) + H2O + 2-phenylacetamide ⇌ H(+) + NH4(+) + phenylacetate  (intracellular)
   Genes: BN44_11411 or BN44_50329 or BN44_60361 or BN44_60684 or BN44_80036

5. L-phenylalanine:NAD+ oxidoreductase (deaminating) (MNXR7121_i), EC 1.4.1.20, 1.4.1.9
   H2O + NAD(+) + L-phenylalanine ⇌ H(+) + NADH(2-) + NH4(+) + keto-phenylpyruvate  (intracellular)
   Genes: BN44_120179 or BN44_20156 or BN44_50172

6. (S)-3-hydroxyacyl-CoA:NAD+ oxidoreductase (MNXR60328_i), EC 1.1.1.157, 1.1.1.35
   H(+) + NADH(2-) + 3-oxoadipyl-CoA(5-) ⇌ 3-hydroxyadipyl-CoA + NAD(+)  (intracellular)
   Genes: BN44_10518 or BN44_20286 or BN44_10941

7. (3S)-3-hydroxyacyl-CoA hydro-lyase (MNXR60329_i), EC 4.2.1.17
   H2O + 2,3-didehydroadipoyl-CoA ⇌ 3-hydroxyadipyl-CoA  (intracellular)
   Genes: BN44_10256 or BN44_10504 or BN44_10692 or BN44_10739 or BN44_10741 or BN44_10989 or BN44_110004 or BN44_110042 or BN44_11073 or BN44_11186 or BN44_11187 or BN44_11271 or BN44_11272 or BN44_120181 or BN44_20026 or BN44_40206 or BN44_50472 or BN44_60130 or BN44_60298 or BN44_60535 or BN44_80035 or BN44_10941

8. acetaldehyde:NAD+ oxidoreductase (CoA-acetylating) (MNXR353_i), EC 1.2.1.10
   H(+) + NADH(2-) + acetyl-CoA(4-) ⇌ CoA + acetaldehyde + NAD(+)  (intracellular)
   Genes: BN44_110027

9. L-Phenylalanine:oxygen oxidoreductase (deaminating) (MNXR10200_i), EC 1.4.3.2
   H2O + dioxygen + L-phenylalanine ⇌ NH4(+) + keto-phenylpyruvate + hydrogen peroxide  (intracellular)
   Genes: BN44_120179 or BN44_20156 or BN44_50172

10. L-Phenylalanine:2-oxoglutarate aminotransferase (MNXR32168_i), EC 2.6.1.1, 2.6.1.24, 2.6.1.42, 2.6.1.5, 2.6.1.57, 2.6.1.58, 2.6.1.60, 2.6.1.7, 2.6.1.9
   2-oxoglutarate + L-phenylalanine ⇌ keto-phenylpyruvate + L-glutamate  (intracellular)
   Genes: BN44_120179 or BN44_20156 or BN44_50172

11. L-phenylalanine:pyruvate aminotransferase (MNXR8072_i), EC 2.6.1.58
   pyruvate + L-phenylalanine ⇌ keto-phenylpyruvate + L-alanine zwitterion  (intracellular)
   Genes: BN44_120179 or BN44_20156 or BN44_50172

12. L-Phenylalanine:oxygen 2-oxidoreductase (decarboxylating) (MNXR59176_i), EC 1.11.1.21, 1.11.1.7
   dioxygen + L-phenylalanine ⇌ CO(2) + 2-phenylacetamide  (intracellular)
   Genes: BN44_40179